A KEGG organism pathway
Organism: Pseudomonas putida NBRC 14164 (Prokaryotes > Bacteria > other Gammaproteobacteria > Pseudomonas)
Projected from a reference pathway through KEGG orthologs, so not all of it need apply to this organism.

Interactions and regulation (reference wiring, genes placed by orthology)
* fruB activates fruA by phosphorylation.
* fruK is linked to beta-D-Fructose 1,6-bisphosphate (relation type not given).
* ptsP activates ptsO by phosphorylation.
* ptsO activates ptsN by phosphorylation.
* Nitrogen is linked to ptsN (relation type not given).

Genes
* fruB (PP4_44900): fructose-specific phosphotransferase system enzyme IIA/HPr/I component [K23993; EC 2.7.3.9, 2.7.1.202]
* fruA (PP4_44880): fructose-specific phosphotransferase system enzyme IIBC component [K02770; EC 2.7.1.202]
* fruK (PP4_44890): 1-phosphofructokinase [K00882; EC 2.7.1.56]
* ptsP (PP4_52100): phosphoenolpyruvate--protein phosphotransferase [K08484; EC 2.7.3.9]
* ptsO (PP4_43600): phosphocarrier protein NPr [K08485]
* ptsN (PP4_43580): phosphotransferase system enzyme IIA component [K02806; EC 2.7.1.-]

This pathway is Phosphotransferase system (PTS) - Pseudomonas putida NBRC 14164.
KEGG pathway ppun02060
Class: Environmental Information Processing > Membrane transport
